One subsystem of Listeria_monocytogenes_4b_F2365 (opencobra/cobratoolbox), a genome-scale metabolic model of Listeria monocytogenes ATCC 19115: 18 reactions and 2 genes.

1. Hydrolysis of L-alanyl-L-aspartate
   L-alanyl-L-aspartate + H2O <-> L-alanine + L-aspartate(1-)  (cytosol)
   Genes: 265669.14.peg.1364 or 265669.14.peg.1720

2. Hydrolysis of L-alanyl-L-glutamine
   L-alanyl-L-glutamine + H2O <-> L-alanine + L-glutamine  (cytosol)
   Genes: 265669.14.peg.1364 or 265669.14.peg.1720

3. Hydrolysis of L-alanyl-L-glutamate
   L-alanyl-L-glutamate + H2O <-> L-alanine + L-glutamate(1-)  (cytosol)
   Genes: 265669.14.peg.1364 or 265669.14.peg.1720

4. Hydrolysis of L-alanylglycine
   L-alanylglycine + H2O <-> L-alanine + Glycine  (cytosol)
   Genes: 265669.14.peg.1364 or 265669.14.peg.1720

5. Hydrolysis of L-alanyl-L-histidine
   L-alanyl-L-histidine + H2O <-> L-alanine + L-histidine  (cytosol)
   Genes: 265669.14.peg.1364 or 265669.14.peg.1720

6. Hydrolysis of L-alanyl-L-leucine
   L-alanyl-L-leucine + H2O <-> L-alanine + L-leucine  (cytosol)
   Genes: 265669.14.peg.1364 or 265669.14.peg.1720

7. Hydrolysis of L-alanyl-L-threonine
   L-alanyl-L-threonine + H2O <-> L-alanine + L-threonine  (cytosol)
   Genes: 265669.14.peg.1364 or 265669.14.peg.1720

8. Hydrolysis of L-methionyl-L-alanine
   H2O + L-methionyl-L-alanine <-> L-alanine + L-methionine  (cytosol)
   Genes: 265669.14.peg.1364 or 265669.14.peg.1720

9. Hydrolysis of Glycyl-L-methionine
   Glycyl-L-methionine + H2O <-> Glycine + L-methionine  (cytosol)
   Genes: 265669.14.peg.1364 or 265669.14.peg.1720

10. Hydrolysis of Glycyl-L-asparagine
   Glycyl-L-asparagine + H2O <-> L-asparagine + Glycine  (cytosol)
   Genes: 265669.14.peg.1364 or 265669.14.peg.1720

11. Hydrolysis of Glycyl-L-aspartate
   Glycyl-L-aspartate + H2O <-> L-aspartate(1-) + Glycine  (cytosol)
   Genes: 265669.14.peg.1364 or 265669.14.peg.1720

12. Hydrolysis of Glycyl-L-glutamine
   Glycyl-L-glutamine + H2O <-> L-glutamine + Glycine  (cytosol)
   Genes: 265669.14.peg.1364 or 265669.14.peg.1720

13. Hydrolysis of Glycyl-L-glutamate
   Glycyl-L-glutamate + H2O <-> L-glutamate(1-) + Glycine  (cytosol)
   Genes: 265669.14.peg.1364 or 265669.14.peg.1720

14. Hydrolysis of Glycylleucine, EC 3.4.11.2
   Glycylleucine + H2O <-> Glycine + L-leucine  (cytosol)
   Genes: 265669.14.peg.1364 or 265669.14.peg.1720

15. Hydrolysis of Glycylphenylalanine, EC 3.4.11.2, 3.4.13
   Glycylphenylalanine + H2O <-> Glycine + L-phenylalanine  (cytosol)
   Genes: 265669.14.peg.1364 or 265669.14.peg.1720

16. Hydrolysis of Prolylglycine, EC 3.4.13.18
   Glycylproline + H2O <-> Glycine + L-proline  (cytosol)
   Genes: 265669.14.peg.1364 or 265669.14.peg.1720

17. Hydrolysis of Glycyl-L-tyrosine
   Glycyl-L-tyrosine + H2O <-> Glycine + L-tyrosine  (cytosol)
   Genes: 265669.14.peg.1364 or 265669.14.peg.1720

18. Gly-Cys aminopeptidase
   Gly-Cys + H2O -> L-cysteine + Glycine  (cytosol)
   Genes: 265669.14.peg.1364 or 265669.14.peg.1720

Genes: 265669.14.peg.1364, 265669.14.peg.1720

Subsystem: Peptide metabolism